One subsystem of ec042 (PaulineGHG/aucomana), a genome-scale metabolic model of an organism or community that the file does not name: 3 reactions.

1. rxn05118
   4-aminobutanal <-> 1-pyrroline + H2O  (cytosol)

2. RXN-6424
   N-(3-aminopropyl)-4-aminobutanal -> 1-(3-aminopropyl)-pyrrolinium + H2O  (cytosol)

3. RXN-6425
   1-(3-aminopropyl)-pyrrolinium -> H+ + 1,5-diazabicyclononane  (cytosol)

Subsystem: spermine and spermidine degradation II